One subsystem of SRR9220405.asm1 (Gibbons-Lab/2021_microbiome_course_data), a genome-scale metabolic model of an organism or community that the file does not name: 15 reactions and 19 genes.
The model file names no subsystems; reactions are grouped by the subsystem or pathway that their identifiers have in BiGG, VMH, KEGG or MetaCyc, so a group may be only a fragment of its pathway.

1. Murein polymerizing transglycosylase
   2 Undecaprenyl-diphospho-N-acetylmuramoyl-(N-acetylglucosamine)-L-ala-D-glu-meso-2,6-diaminopimeloyl-D-ala-D-ala [cytosol] => 2 H+ [cytosol] + Two linked disacharide pentapeptide murein units (uncrosslinked, middle of chain) [periplasm] + 2 Undecaprenyl diphosphate [cytosol]
   Genes: k141_0_71 or k141_138_110 or k141_138_173 or k141_78_161 or (k141_0_71 and k141_145_17) or (k141_138_173 and k141_145_17) or (k141_145_17 and k141_78_161) or (k141_0_71 and k141_138_115 and k141_145_17) or (k141_138_115 and k141_138_173 and k141_145_17) or (k141_138_115 and k141_145_17 and k141_184_191) or (k141_138_115 and k141_145_17 and k141_78_161)
   MetaNetX MNXR143249

2. Murein crosslinking transpeptidase 1A:(A2pm->D-ala) (periplasm)
   Two linked disacharide pentapeptide murein units (uncrosslinked, middle of chain) => D-Alanine + Two disacharide linked murein units, pentapeptide crosslinked tetrapeptide (A2pm->D-ala) (middle of chain)  (periplasm)
   Genes: k141_128_99 or k141_138_110 or k141_138_173 or k141_78_161 or (k141_128_99 and k141_138_110 and k141_138_173) or (k141_128_99 and k141_138_110 and k141_78_161)
   MetaNetX MNXR101426

3. Murein D,D-carboxypeptidase (murein5px4p) (periplasm), EC 3.4.16.4
   H2O + Two disacharide linked murein units, pentapeptide crosslinked tetrapeptide (A2pm->D-ala) (middle of chain) => D-Alanine + Two disacharide linked murein units, tetrapeptide corsslinked tetrapeptide (A2pm->D-ala) (middle of chain)  (periplasm)
   Genes: k141_110_70 or k141_128_102 or k141_142_20 or k141_175_119 or k141_181_40 or k141_184_165
   MetaNetX MNXR143206

4. Murein L,D-carboxypeptidase (murein5px4p) (periplasm), EC 3.4.17.13
   H2O + Two disacharide linked murein units, pentapeptide crosslinked tetrapeptide (A2pm->D-ala) (middle of chain) => D-Alanyl-D-alanine + Two disacharide linked murein units, tripeptide crosslinked tetrapeptide (A2pm->D-ala) (middle of chain)  (periplasm)
   Genes: k141_172_379 or k141_172_67 or k141_181_127 or k141_181_15 or k141_61_18
   MetaNetX MNXR143237

5. Murein crosslinking transpeptidase 1B:(A2pm->A2pm) (periplasm)
   Two linked disacharide pentapeptide murein units (uncrosslinked, middle of chain) => D-Alanyl-D-alanine + Two disacharide linked murein units, pentapeptide corsslinked tripeptide (A2pm->A2pm) (middle of chain)  (periplasm)
   Genes: k141_128_99 or k141_138_173 or k141_172_67 or k141_181_127 or k141_78_161
   MetaNetX MNXR143204

6. Murein L,D-carboxypeptidase (murein5px3p) (periplasm), EC 3.4.17.13
   H2O + Two disacharide linked murein units, pentapeptide corsslinked tripeptide (A2pm->A2pm) (middle of chain) => D-Alanyl-D-alanine + Two disacharide linked murein units, tripeptide crosslinked tripeptide (A2pm->A2pm) (middle of chain)  (periplasm)
   Genes: k141_172_379 or k141_172_67 or k141_181_127 or k141_181_15 or k141_61_18
   MetaNetX MNXR143241

7. Murein D,D-carboxypeptidase (murein5p5p) (periplasm), EC 3.4.16.4
   H2O + Two linked disacharide pentapeptide murein units (uncrosslinked, middle of chain) => D-Alanine + Two linked disacharide pentapeptide and tetrapeptide murein units (uncrosslinked, middle of chain)  (periplasm)
   Genes: k141_110_70 or k141_128_102 or k141_142_20 or k141_175_119 or k141_181_40 or k141_184_165
   MetaNetX MNXR101431

8. Murein D,D-carboxypeptidase (murein5p4p) (periplasm), EC 3.4.16.4
   H2O + Two linked disacharide pentapeptide and tetrapeptide murein units (uncrosslinked, middle of chain) => D-Alanine + Two linked disacharide tetrapeptide murein units (uncrosslinked, middle of chain)  (periplasm)
   Genes: k141_110_70 or k141_128_102 or k141_142_20 or k141_175_119 or k141_181_40 or k141_184_165
   MetaNetX MNXR143208

9. Murein L,D-carboxypeptidase (murein4p4p) (periplasm), EC 3.4.17.13
   H2O + Two linked disacharide tetrapeptide murein units (uncrosslinked, middle of chain) => D-Alanine + Two linked disacharide tetrapeptide and tripeptide murein units (uncrosslinked, middle of chain)  (periplasm)
   Genes: k141_172_379 or k141_172_67 or k141_181_127 or k141_181_15 or k141_61_18
   MetaNetX MNXR143238

10. Murein L,D-carboxypeptidase (murein4p3p) (periplasm), EC 3.4.17.13
   H2O + Two linked disacharide tetrapeptide and tripeptide murein units (uncrosslinked, middle of chain) => D-Alanine + Two linked disacharide tripeptide murein units (uncrosslinked, middle of chain)  (periplasm)
   Genes: k141_172_379 or k141_172_67 or k141_181_127 or k141_181_15 or k141_61_18
   MetaNetX MNXR143240

11. Murein L,D-carboxypeptidase (murein5p5p) (periplasm), EC 3.4.17.13
   H2O + Two linked disacharide pentapeptide murein units (uncrosslinked, middle of chain) => D-Alanyl-D-alanine + Two linked disacharide pentapeptide and tripeptide murein units (uncrosslinked, middle of chain)  (periplasm)
   Genes: k141_172_379 or k141_172_67 or k141_181_127 or k141_181_15 or k141_61_18
   MetaNetX MNXR143239

12. Murein D,D-carboxypeptidase (murein5p3p) (periplasm), EC 3.4.16.4
   H2O + Two linked disacharide pentapeptide and tripeptide murein units (uncrosslinked, middle of chain) => D-Alanine + Two linked disacharide tetrapeptide and tripeptide murein units (uncrosslinked, middle of chain)  (periplasm)
   Genes: k141_110_70 or k141_128_102 or k141_142_20 or k141_175_119 or k141_181_40 or k141_184_165
   MetaNetX MNXR143209

13. Murein polymerizing transglycosylase 2 (three linked units)
   Two linked disacharide pentapeptide murein units (uncrosslinked, middle of chain) [periplasm] + Undecaprenyl-diphospho-N-acetylmuramoyl-(N-acetylglucosamine)-L-ala-D-glu-meso-2,6-diaminopimeloyl-D-ala-D-ala [cytosol] => H+ [cytosol] + Three linked disacharide pentapeptide murein units (uncrosslinked, middle of chain) [periplasm] + Undecaprenyl diphosphate [cytosol]
   Genes: k141_0_71 or k141_138_173 or k141_78_161 or (k141_0_71 and k141_145_17) or (k141_138_173 and k141_145_17) or (k141_145_17 and k141_78_161) or (k141_0_71 and k141_138_115 and k141_145_17) or (k141_138_115 and k141_138_173 and k141_145_17) or (k141_138_115 and k141_145_17 and k141_184_191) or (k141_138_115 and k141_145_17 and k141_78_161)
   MetaNetX MNXR143250

14. Murein crosslinking transpeptidase 1A:(A2pm->D-ala) (periplasm)
   Three linked disacharide pentapeptide murein units (uncrosslinked, middle of chain) => 2 D-Alanine + Three disacharide linked murein units (pentapeptide crosslinked tetrapeptide (A2pm->D-ala) tetrapeptide corsslinked tetrapeptide (A2pm->D-ala)) (middle of chain)  (periplasm)
   Genes: k141_128_99 or k141_138_110 or k141_138_173 or k141_78_161 or (k141_128_99 and k141_138_110 and k141_138_173) or (k141_128_99 and k141_138_110 and k141_78_161)
   MetaNetX MNXR143205

15. Murein D,D-carboxypeptidase (murein5px4px4p) (periplasm), EC 3.4.16.4
   H2O + Three disacharide linked murein units (pentapeptide crosslinked tetrapeptide (A2pm->D-ala) tetrapeptide corsslinked tetrapeptide (A2pm->D-ala)) (middle of chain) => D-Alanine + Three disacharide linked murein units (tetrapeptide crosslinked tetrapeptide (A2pm->D-ala) & tetrapeptide corsslinked tetrapeptide (A2pm->D-ala)) (middle of chain)  (periplasm)
   Genes: k141_110_70 or k141_128_102 or k141_142_20 or k141_175_119 or k141_181_40 or k141_184_165
   MetaNetX MNXR143207

Genes: k141_128_99, k141_138_110, k141_138_173, k141_78_161, k141_172_67, k141_181_127, k141_110_70, k141_128_102, k141_142_20, k141_175_119, k141_181_40, k141_184_165, k141_172_379, k141_181_15, k141_61_18, k141_0_71, k141_145_17, k141_138_115, k141_184_191

Subsystem: Murein Biosynthesis